Triacylglycerol Degradation TG(18:1(11Z)/18:2(9Z,12Z)/20:0) (SMP0012955, PW013818)

Organism: Arabidopsis thaliana
Category: Metabolite Pathway / Metabolic

Reactions and transport
1. Water + TG(18:1(11Z)/18:2(9Z,12Z)/20:0) => Arachidic acid + DG(18:1(11Z)/18:2(9Z,12Z)/0:0) + Hydrogen Ion; catalysed by triacylglycerol lipase (SDP1); EC 3.1.1.3
2. Water + DG(18:1(11Z)/18:2(9Z,12Z)/0:0) => Hydrogen Ion + MG(0:0/18:2(9Z,12Z)/0:0) + cis-Vaccenic acid; catalysed by diglyceride lipase (?); EC 3.1.1.34/3.1.1.79
3. MG(0:0/18:2(9Z,12Z)/0:0) => MG(18:2(9Z,12Z)/0:0/0:0); spontaneous
4. Water + MG(18:2(9Z,12Z)/0:0/0:0) => Glycerol + Linoleic acid + Hydrogen Ion; catalysed by acylhydrolase (DSEL); EC 3.1.1.23
5. Glycerol + Adenosine triphosphate <=> Adenosine diphosphate + Hydrogen Ion + Glycerol 3-phosphate; catalysed by glycerol kinase (NHO1); EC 2.7.1.30
6. Transport: Glycerol 3-phosphate [Cytosol] => Glycerol 3-phosphate [Mitochondrial Inner Membrane]; transporter: glycerol 3-phosphate transporter (?)
7. Glycerol 3-phosphate + an electron-transfer quinone => Glycerone phosphate + electron-transfer quinol; catalysed by glycerol-3-phosphate dehydrogenase (SDP6); EC 1.1.5.3

Linked pathways
diacylglycerol and triacylglycerol biosynthesis via TG(18:1(11Z)/18:2(9Z,12Z)/20:0)

Proteins
glycerol kinase (NHO1, Q9M8L4); acylhydrolase (DSEL, O49523); glycerol 3-phosphate transporter (?, Z0Z000); glycerol-3-phosphate dehydrogenase (SDP6, Q9SS48); diglyceride lipase (?, Z0Z000); triacylglycerol lipase (SDP1, Q9LZA6)

Metabolites
Adenosine diphosphate; Adenosine triphosphate; Arachidic acid; DG(18:1(11Z)/18:2(9Z,12Z)/0:0); Glycerol; Glycerol 3-phosphate; Glycerone phosphate; Hydrogen Ion; Linoleic acid; MG(0:0/18:2(9Z,12Z)/0:0); MG(18:2(9Z,12Z)/0:0/0:0); TG(18:1(11Z)/18:2(9Z,12Z)/20:0); Water; an electron-transfer quinone; cis-Vaccenic acid; electron-transfer quinol

Summary
In higher plants, the primary seed storage reserve is triacylglycerol rather than carbohydrates. Thus, triacylglycerol degradation is an important pathway from which plants obtain energy for growth. First, triacylglycerol lipase, an enzyme localized to the oil body (storage vacuole) membrane, catalyzes the conversion of a triglyceride into a 1,2-diglyceride. Second, the predicted enzyme diglyceride lipase (coloured orange in the image) is theorized to catalyze the conversion of a 1,2-diglyceride iinto a 2-acylglycerol. Third, a 2-acylglycerol is spontaneously converted into a 1-monoglyceride. Fourth, acylhydrolase catalyzes the conversion of a 1-monoglyceride into glycerol. Fifth, glycerol kinase catalyzes the conversion of glycerol into glycerol 3-phosphate. Sixth, glycerol-3-phosphate dehydrogenase (coloured dark green in the image), localized to the mitochondrial inner membrane, catalyzes the conversion of glycerol 3-phosphate into glycerone phosphate.

References
PMID 22303259, PMID 21477884, PMID 14756771, PMID 12586344, PMID 11130712, PMID 27862469, PMID 11130713